One subsystem of MegaModel for ASV00325;seqs=72251;samples=398 from 1 members (ModelSEED/MicrobiomeNotebooks), a genome-scale metabolic model of an organism or community that the file does not name: 5 reactions and 10 genes.
The model file names no subsystems; reactions are grouped by the subsystem or pathway that their identifiers have in BiGG, VMH, KEGG or MetaCyc, so a group may be only a fragment of its pathway.

1. Glutamine Synthetase, EC 6.3.1.2
   ATP + L-glutamate + Ammonium => ADP + L-glutamine + H+ + phosphate  (cytosol)
   Genes: ADH74_RS05315 or ADH74_RS17170

2. glutaminase, EC 1.4.1.13, 1.4.7.1, 3.5.1.2, 3.5.1.38, 4.3.3.6, 6.3.4.2, 6.3.5.2, 6.3.5.4, 6.3.5.5
   L-glutamine + H2O => L-glutamate + Ammonium  (cytosol)
   Genes: ADH74_RS17345 or ADH74_RS15440 or ADH74_RS16155 or ADH74_RS10420

3. glutamate dehydrogenase (NAD), EC 1.4.1.4
   L-glutamate + H2O + NAD+ => 2-Oxoglutarate + H+ + NADH + Ammonium  (cytosol)
   Genes: ADH74_RS07495 or ADH74_RS07390

4. glutamate dehydrogenase (NADP), EC 1.4.1.4
   L-glutamate + H2O + NADP+ <=> 2-Oxoglutarate + H+ + NADPH + Ammonium  (cytosol)
   Genes: ADH74_RS07390

5. L-Glutamate:NADP+ oxidoreductase (transaminating), EC 1.4.1.13
   2 L-glutamate + NADP+ <=> 2-Oxoglutarate + L-glutamine + H+ + NADPH  (cytosol)
   Genes: ADH74_RS17125 and ADH74_RS17130

Subsystem: Glutamate metabolism